Arginine and proline metabolism - Cupriavidus sp. ISTL7
KEGG pathway cupr00330
Organism: Cupriavidus sp. ISTL7 (Prokaryotes > Bacteria > Betaproteobacteria > Cupriavidus)
Projected from a reference pathway through KEGG orthologs, so not all of it need apply to this organism.
Only part of this genome's gene assignments is listed here.
Class: Metabolism > Amino acid metabolism

Proline degradation, proline => glutamate (module M00970, complete in this genome):
1. L-Proline => (S)-1-Pyrroline-5-carboxylate. L-Proline + Quinone <=> (S)-1-Pyrroline-5-carboxylate + Hydroquinone (R01253, EC 1.5.5.2). Catalysed by RHH-type transcriptional regulator, proline utilization regulon repressor / proline dehydrogenase / delta 1-pyrroline-5-carboxylate dehydrogenase: putA (IC580_14345).
2. (S)-1-Pyrroline-5-carboxylate <=> L-Glutamate 5-semialdehyde. L-Glutamate 5-semialdehyde <=> (S)-1-Pyrroline-5-carboxylate + H2O (R03314). Non-enzymatic.
3. L-Glutamate 5-semialdehyde => L-Glutamate. L-Glutamate 5-semialdehyde + NADP+ + H2O <=> L-Glutamate + NADPH + H+ (R13148, EC 1.2.1.88). Catalysed by RHH-type transcriptional regulator, proline utilization regulon repressor / proline dehydrogenase / delta 1-pyrroline-5-carboxylate dehydrogenase: putA.

Further reactions:
* L-Arginine => Agmatine. L-Arginine <=> Agmatine + CO2 (R00566, EC 4.1.1.19). Catalysed by arginine decarboxylase: IC580_02535.
* N4-Acetylaminobutanal => 4-Acetamidobutanoate. N4-Acetylaminobutanal + NAD+ + H2O <=> 4-Acetamidobutanoate + NADH + H+ (R05050, EC 1.2.1.3). Catalysed by aldehyde dehydrogenase (NAD+): IC580_06440, IC580_10430.
* L-Arginine => L-Ornithine. L-Arginine + H2O <=> L-Ornithine + Urea (R00551, EC 3.5.3.1). Catalysed by arginase: rocF (IC580_02255).
* 4-Guanidinobutanamide => 4-Guanidinobutanoate. 4-Guanidinobutanamide + H2O <=> 4-Guanidinobutanoate + Ammonia (R03180, EC 3.5.1.4). Catalysed by amidase: IC580_19300.
* Octopine => L-Arginine. Octopine + H2O + Acceptor <=> L-Arginine + Pyruvate + Reduced acceptor (R12707). Catalysed by octopine oxidase subunit B: IC580_06655.
* 4-Aminobutyraldehyde => 4-Aminobutanoate. 4-Aminobutyraldehyde + NADP+ + H2O <=> 4-Aminobutanoate + NADPH + H+ (R01986, EC 1.2.1.3). Catalysed by aldehyde dehydrogenase (NAD+): IC580_06440, IC580_10430.
* 4-Aminobutyraldehyde => 4-Aminobutanoate. 4-Aminobutyraldehyde + NAD+ + H2O <=> 4-Aminobutanoate + NADH + H+ (R02549, EC 1.2.1.3). Catalysed by aldehyde dehydrogenase (NAD+): IC580_06440, IC580_10430.
* L-Glutamate 5-semialdehyde => L-Glutamate. L-Glutamate 5-semialdehyde + NAD+ + H2O <=> L-Glutamate + NADH + H+ (R00245, EC 1.2.1.88). Catalysed by RHH-type transcriptional regulator, proline utilization regulon repressor / proline dehydrogenase / delta 1-pyrroline-5-carboxylate dehydrogenase: putA.
* (S)-1-Pyrroline-5-carboxylate => L-Glutamate. (S)-1-Pyrroline-5-carboxylate + NAD+ + 2 H2O <=> L-Glutamate + NADH + H+ (R00707, EC 1.2.1.88). Catalysed by RHH-type transcriptional regulator, proline utilization regulon repressor / proline dehydrogenase / delta 1-pyrroline-5-carboxylate dehydrogenase: putA.
* L-4-Hydroxyglutamate semialdehyde => L-erythro-4-Hydroxyglutamate. L-erythro-4-Hydroxyglutamate + NADH + H+ <=> L-4-Hydroxyglutamate semialdehyde + NAD+ + H2O (R05051, EC 1.2.1.88). Catalysed by RHH-type transcriptional regulator, proline utilization regulon repressor / proline dehydrogenase / delta 1-pyrroline-5-carboxylate dehydrogenase: putA.
* L-1-Pyrroline-3-hydroxy-5-carboxylate => L-erythro-4-Hydroxyglutamate. L-1-Pyrroline-3-hydroxy-5-carboxylate + NAD+ + 2 H2O <=> L-erythro-4-Hydroxyglutamate + NADH + H+ (R04444, EC 1.2.1.88). Catalysed by RHH-type transcriptional regulator, proline utilization regulon repressor / proline dehydrogenase / delta 1-pyrroline-5-carboxylate dehydrogenase: putA.
* L-1-Pyrroline-3-hydroxy-5-carboxylate => L-erythro-4-Hydroxyglutamate. L-1-Pyrroline-3-hydroxy-5-carboxylate + NADP+ + 2 H2O <=> L-erythro-4-Hydroxyglutamate + NADPH + H+ (R04445, EC 1.2.1.88). Catalysed by RHH-type transcriptional regulator, proline utilization regulon repressor / proline dehydrogenase / delta 1-pyrroline-5-carboxylate dehydrogenase: putA.
* Peptide => L-Proline. Peptide + H2O <=> L-Proline + Peptide (R00135, EC 3.4.11.5). Catalysed by proline iminopeptidase: pip (IC580_19865).

Modules complete in this genome:
* Proline degradation, proline => glutamate (M00970)
